Ralstonia_solanacearum_GMI1000_SEED_model (yw595/SEED): Trehalose Biosynthesis
Organism: Ralstonia pseudosolanacearum GMI1000
3 reactions and 4 genes.

1. Maltose alpha-D-glucosylmutase, EC 5.4.99.16
   Maltose ⇌ TRHL  (cytosol)
   Genes: peg.3680

2. UDPglucose:D-glucose-6-phosphate 1-alpha-D-glucosyltransferase, EC 2.4.1.15
   UDP-glucose + D-glucose-6-phosphate ⇌ UDP + Trehalose 6-phosphate  (cytosol)
   Genes: (peg.4171) or (peg.4545)

3. Trehalose-6-phosphate phosphohydrolase, EC 3.1.3.12
   H2O + Trehalose 6-phosphate → Phosphate + H+ + TRHL  (cytosol)
   Genes: peg.4544

Genes: peg.3680, peg.4171, peg.4545, peg.4544